Pathway: Metabolic pathways - Bradyrhizobium brasilense CB627 (part 2 of 10)
KEGG pathway bbra01100
Organism: Bradyrhizobium brasilense CB627 (Prokaryotes > Bacteria > Alphaproteobacteria > Bradyrhizobium)
The steps and any description are KEGG's general ones. This genome's genes are matched to them by orthology.

## Tetrahydrofolate biosynthesis, GTP => THF (module M00126, complete in this genome)
7) 7,8-Dihydroneopterin <=> 6-(Hydroxymethyl)-7,8-dihydropterin. 7,8-Dihydroneopterin <=> Glycolaldehyde + 6-(Hydroxymethyl)-7,8-dihydropterin (R03504, EC 4.1.2.25). Catalysed by 7,8-dihydroneopterin aldolase/epimerase/oxygenase: folB (QA636_30055).
8) 6-(Hydroxymethyl)-7,8-dihydropterin <=> 6-Hydroxymethyl-7,8-dihydropterin diphosphate. ATP + 6-(Hydroxymethyl)-7,8-dihydropterin <=> AMP + 6-Hydroxymethyl-7,8-dihydropterin diphosphate (R03503, EC 2.7.6.3). Catalysed by 2-amino-4-hydroxy-6-hydroxymethyldihydropteridine diphosphokinase: folK (QA636_30060).
9) From the product of step 7: 6-(Hydroxymethyl)-7,8-dihydropterin <=> Dihydropteroate. 6-(Hydroxymethyl)-7,8-dihydropterin + 4-Aminobenzoate <=> Dihydropteroate + H2O (R03066, EC 2.5.1.15). Catalysed by dihydropteroate synthase: folP (QA636_30050).
10) From the product of step 8: 6-Hydroxymethyl-7,8-dihydropterin diphosphate <=> Dihydropteroate. 6-Hydroxymethyl-7,8-dihydropterin diphosphate + 4-Aminobenzoate <=> Diphosphate + Dihydropteroate (R03067, EC 2.5.1.15). Catalysed by dihydropteroate synthase: folP.
11) Dihydropteroate <=> Dihydrofolate. ATP + Dihydropteroate + L-Glutamate <=> ADP + Orthophosphate + Dihydrofolate (R02237, EC 6.3.2.12, 6.3.2.17). Catalysed by dihydrofolate synthase / folylpolyglutamate synthase: QA636_00420.
12) Dihydrofolate <=> Tetrahydrofolate. Tetrahydrofolate + NAD+ <=> Dihydrofolate + NADH + H+ (R00936, EC 1.5.1.3). Catalysed by dihydrofolate reductase: QA636_13615. Alternatively: Tetrahydrofolate + NADP+ <=> Dihydrofolate + NADPH + H+ (R00939, EC 1.5.1.3). Catalysed by dihydrofolate reductase: QA636_13615.

## Pentose phosphate pathway (Pentose phosphate cycle) (module M00004, complete in this genome)
1) beta-D-Glucose 6-phosphate <=> D-Glucono-1,5-lactone 6-phosphate. beta-D-Glucose 6-phosphate + NADP+ <=> D-Glucono-1,5-lactone 6-phosphate + NADPH + H+ (R02736, EC 1.1.1.363, 1.1.1.49). Catalysed by glucose-6-phosphate 1-dehydrogenase: zwf (QA636_12505). Alternatively: beta-D-Glucose 6-phosphate + NAD+ <=> D-Glucono-1,5-lactone 6-phosphate + NADH + H+ (R10907, EC 1.1.1.363). Catalysed by glucose-6-phosphate 1-dehydrogenase: zwf.
2) D-Glucono-1,5-lactone 6-phosphate <=> 6-Phospho-D-gluconate. D-Glucono-1,5-lactone 6-phosphate + H2O <=> 6-Phospho-D-gluconate (R02035, EC 3.1.1.31). Catalysed by 6-phosphogluconolactonase: pgl (QA636_12500).
3) 6-Phospho-D-gluconate <=> D-Ribulose 5-phosphate. 6-Phospho-D-gluconate + NADP+ <=> D-Ribulose 5-phosphate + CO2 + NADPH + H+ (R01528, EC 1.1.1.44). Catalysed by 6-phosphogluconate dehydrogenase: gnd (QA636_12510). Alternatively: 6-Phospho-D-gluconate + NAD+ <=> D-Ribulose 5-phosphate + CO2 + NADH + H+ (R10221, EC 1.1.1.343). Catalysed by 6-phosphogluconate dehydrogenase: gnd.
4) D-Ribulose 5-phosphate <=> D-Xylulose 5-phosphate. Reaction R01529 (rpe), as in step 13 of module M00165.
5) From the product of step 3: D-Ribulose 5-phosphate <=> D-Ribose 5-phosphate. Reaction R01056 (rpiA), as in step 12 of module M00165.
6) D-Ribose 5-phosphate + D-Xylulose 5-phosphate <=> Sedoheptulose 7-phosphate + D-Glyceraldehyde 3-phosphate. Reaction R01641 (tkt), as in step 11 of module M00165.
7) Sedoheptulose 7-phosphate + D-Glyceraldehyde 3-phosphate <=> D-Erythrose 4-phosphate + D-Fructose 6-phosphate. Reaction R08575 (QA636_12515), as in step 9 of module M00165.
8) D-Erythrose 4-phosphate + D-Xylulose 5-phosphate <=> D-Fructose 6-phosphate + D-Glyceraldehyde 3-phosphate. Reaction R01067 (tkt), as in step 7 of module M00165.
9) D-Fructose 6-phosphate <=> alpha-D-Glucose 6-phosphate. alpha-D-Glucose 6-phosphate <=> D-Fructose 6-phosphate (R13199, EC 5.3.1.9). Catalysed by transaldolase / glucose-6-phosphate isomerase: QA636_12515.
10) alpha-D-Glucose 6-phosphate <=> beta-D-Glucose 6-phosphate (R02739, EC 5.3.1.9). Catalysed by transaldolase / glucose-6-phosphate isomerase: QA636_12515.

## Valine/isoleucine biosynthesis, pyruvate => valine / 2-oxobutanoate => isoleucine (module M00019, complete in this genome)
1) Pyruvate <=> (S)-2-Acetolactate. (S)-2-Acetolactate + CO2 <=> 2 Pyruvate (R00226, EC 2.2.1.6). Catalysed by acetolactate synthase I/II/III large subunit: QA636_10470, QA636_10815, QA636_13650, QA636_26650, QA636_30560, QA636_34870, QA636_34995, QA636_35245; acetolactate synthase I/III small subunit: ilvN (QA636_13660).
2) (S)-2-Acetolactate <=> 3-Hydroxy-3-methyl-2-oxobutanoic acid (R05071, EC 1.1.1.86). Catalysed by ketol-acid reductoisomerase: ilvC (QA636_13680).
3) 3-Hydroxy-3-methyl-2-oxobutanoic acid => (R)-2,3-Dihydroxy-3-methylbutanoate. (R)-2,3-Dihydroxy-3-methylbutanoate + NADP+ <=> 3-Hydroxy-3-methyl-2-oxobutanoic acid + NADPH + H+ (R04440, EC 1.1.1.86). Catalysed by ketol-acid reductoisomerase: ilvC.
Alternative to steps 2-3: (S)-2-Acetolactate => (R)-2,3-Dihydroxy-3-methylbutanoate. (R)-2,3-Dihydroxy-3-methylbutanoate + NADP+ <=> (S)-2-Acetolactate + NADPH + H+ (R04439, EC 1.1.1.86). Catalysed by ketol-acid reductoisomerase: ilvC.
4) (R)-2,3-Dihydroxy-3-methylbutanoate <=> 3-Methyl-2-oxobutanoic acid. (R)-2,3-Dihydroxy-3-methylbutanoate <=> 3-Methyl-2-oxobutanoic acid + H2O (R04441, EC 4.2.1.9). Catalysed by dihydroxy-acid dehydratase: ilvD (QA636_23555), ilvD (QA636_29280).
5) 3-Methyl-2-oxobutanoic acid <=> L-Valine. L-Valine + 2-Oxoglutarate <=> 3-Methyl-2-oxobutanoic acid + L-Glutamate (R01214, EC 2.6.1.42). Catalysed by branched-chain amino acid aminotransferase: QA636_36970.
6) New starting compound: 2-Oxobutanoate <=> (S)-2-Aceto-2-hydroxybutanoate. Pyruvate + 2-Oxobutanoate <=> (S)-2-Aceto-2-hydroxybutanoate + CO2 (R08648, EC 2.2.1.6). Catalysed by acetolactate synthase I/II/III large subunit: QA636_10470, QA636_10815, QA636_13650, QA636_26650, QA636_30560, QA636_34870, QA636_34995, QA636_35245; acetolactate synthase I/III small subunit: ilvN.
7) (S)-2-Aceto-2-hydroxybutanoate <=> (R)-3-Hydroxy-3-methyl-2-oxopentanoate (R05069, EC 1.1.1.86). Catalysed by ketol-acid reductoisomerase: ilvC.
8) (R)-3-Hydroxy-3-methyl-2-oxopentanoate => (R)-2,3-Dihydroxy-3-methylpentanoate. (R)-2,3-Dihydroxy-3-methylpentanoate + NADP+ <=> (R)-3-Hydroxy-3-methyl-2-oxopentanoate + NADPH + H+ (R05068, EC 1.1.1.86). Catalysed by ketol-acid reductoisomerase: ilvC.
9) (R)-2,3-Dihydroxy-3-methylpentanoate <=> (S)-3-Methyl-2-oxopentanoic acid. (R)-2,3-Dihydroxy-3-methylpentanoate <=> (S)-3-Methyl-2-oxopentanoic acid + H2O (R05070, EC 4.2.1.9). Catalysed by dihydroxy-acid dehydratase: ilvD.
10) (S)-3-Methyl-2-oxopentanoic acid <=> L-Isoleucine. L-Isoleucine + 2-Oxoglutarate <=> (S)-3-Methyl-2-oxopentanoic acid + L-Glutamate (R02199, EC 2.6.1.42). Catalysed by branched-chain amino acid aminotransferase: QA636_36970.

## De novo purine biosynthesis, PRPP + glutamine => IMP (module M00048, complete in this genome)
1) 5-Phospho-alpha-D-ribose 1-diphosphate + L-Glutamine <=> 5-Phosphoribosylamine. 5-Phosphoribosylamine + Diphosphate + L-Glutamate <=> L-Glutamine + 5-Phospho-alpha-D-ribose 1-diphosphate + H2O (R01072, EC 2.4.2.14). Catalysed by amidophosphoribosyltransferase: purF (QA636_25135).
2) 5-Phosphoribosylamine <=> 5'-Phosphoribosylglycinamide. ATP + 5-Phosphoribosylamine + Glycine <=> ADP + Orthophosphate + 5'-Phosphoribosylglycinamide (R04144, EC 6.3.4.13). Catalysed by phosphoribosylamine---glycine ligase: purD (QA636_37180).
3) 5'-Phosphoribosylglycinamide <=> 5'-Phosphoribosyl-N-formylglycinamide. 10-Formyltetrahydrofolate + 5'-Phosphoribosylglycinamide <=> Tetrahydrofolate + 5'-Phosphoribosyl-N-formylglycinamide (R04325, EC 2.1.2.2). Catalysed by phosphoribosylglycinamide formyltransferase 1: purN (QA636_24885).
4) 5'-Phosphoribosyl-N-formylglycinamide <=> 2-(Formamido)-N1-(5'-phosphoribosyl)acetamidine. ATP + 5'-Phosphoribosyl-N-formylglycinamide + L-Glutamine + H2O <=> ADP + Orthophosphate + 2-(Formamido)-N1-(5'-phosphoribosyl)acetamidine + L-Glutamate (R04463, EC 6.3.5.3). Catalysed by phosphoribosylformylglycinamidine synthase subunit PurS: purS (QA636_17390); phosphoribosylformylglycinamidine synthase subunit PurQ / glutaminase: purQ (QA636_17400); phosphoribosylformylglycinamidine synthase subunit PurL: purL (QA636_17450).
5) 2-(Formamido)-N1-(5'-phosphoribosyl)acetamidine <=> Aminoimidazole ribotide. ATP + 2-(Formamido)-N1-(5'-phosphoribosyl)acetamidine <=> ADP + Orthophosphate + Aminoimidazole ribotide (R04208, EC 6.3.3.1). Catalysed by phosphoribosylformylglycinamidine cyclo-ligase: purM (QA636_24890).
6) Aminoimidazole ribotide <=> 5-Carboxyamino-1-(5-phospho-D-ribosyl)imidazole. ATP + Aminoimidazole ribotide + HCO3- <=> ADP + Orthophosphate + 5-Carboxyamino-1-(5-phospho-D-ribosyl)imidazole (R07404, EC 6.3.4.18). Catalysed by 5-(carboxyamino)imidazole ribonucleotide synthase: QA636_06345.
7) 5-Carboxyamino-1-(5-phospho-D-ribosyl)imidazole <=> 1-(5-Phospho-D-ribosyl)-5-amino-4-imidazolecarboxylate (R07405, EC 5.4.99.18). Catalysed by 5-(carboxyamino)imidazole ribonucleotide mutase: purE (QA636_06350).
8) 1-(5-Phospho-D-ribosyl)-5-amino-4-imidazolecarboxylate <=> 1-(5'-Phosphoribosyl)-5-amino-4-(N-succinocarboxamide)-imidazole. ATP + 1-(5-Phospho-D-ribosyl)-5-amino-4-imidazolecarboxylate + L-Aspartate <=> ADP + Orthophosphate + 1-(5'-Phosphoribosyl)-5-amino-4-(N-succinocarboxamide)-imidazole (R04591, EC 6.3.2.6). Catalysed by phosphoribosylaminoimidazole-succinocarboxamide synthase: QA636_00080, QA636_17385.
9) 1-(5'-Phosphoribosyl)-5-amino-4-(N-succinocarboxamide)-imidazole <=> 1-(5'-Phosphoribosyl)-5-amino-4-imidazolecarboxamide. 1-(5'-Phosphoribosyl)-5-amino-4-(N-succinocarboxamide)-imidazole <=> Fumarate + 1-(5'-Phosphoribosyl)-5-amino-4-imidazolecarboxamide (R04559, EC 4.3.2.2). Catalysed by adenylosuccinate lyase: purB (QA636_17360).
10) 1-(5'-Phosphoribosyl)-5-amino-4-imidazolecarboxamide <=> 1-(5'-Phosphoribosyl)-5-formamido-4-imidazolecarboxamide. 10-Formyltetrahydrofolate + 1-(5'-Phosphoribosyl)-5-amino-4-imidazolecarboxamide <=> Tetrahydrofolate + 1-(5'-Phosphoribosyl)-5-formamido-4-imidazolecarboxamide (R04560, EC 2.1.2.3). Catalysed by phosphoribosylaminoimidazolecarboxamide formyltransferase / IMP cyclohydrolase: purH (QA636_01395).
11) 1-(5'-Phosphoribosyl)-5-formamido-4-imidazolecarboxamide <=> IMP. IMP + H2O <=> 1-(5'-Phosphoribosyl)-5-formamido-4-imidazolecarboxamide (R01127, EC 3.5.4.10). Catalysed by phosphoribosylaminoimidazolecarboxamide formyltransferase / IMP cyclohydrolase: purH.

## Cobalamin biosynthesis, aerobic, uroporphyrinogen III => precorrin 2 => cobyrinate a,c-diamide (module M00925, complete in this genome)
1) Uroporphyrinogen III <=> Precorrin 2. 2 S-Adenosyl-L-methionine + Uroporphyrinogen III <=> 2 S-Adenosyl-L-homocysteine + Precorrin 2 (R03194, EC 2.1.1.107). Catalysed by uroporphyrin-III C-methyltransferase / precorrin-2 dehydrogenase / sirohydrochlorin ferrochelatase: cysG (QA636_39325); uroporphyrin-III C-methyltransferase: cobA (QA636_28960).
2) Precorrin 2 <=> Precorrin 3A. S-Adenosyl-L-methionine + Precorrin 2 <=> S-Adenosyl-L-homocysteine + Precorrin 3A + H+ (R03948, EC 2.1.1.130). Catalysed by precorrin-2/cobalt-factor-2 C20-methyltransferase: QA636_28995.
3) Precorrin 3A <=> Precorrin 3B. Precorrin 3A + Oxygen + NADH + H+ <=> Precorrin 3B + NAD+ + H2O (R05217, EC 1.14.13.83). Catalysed by precorrin-3B synthase: cobG (QA636_29005).
4) Precorrin 3B <=> Precorrin 4. S-Adenosyl-L-methionine + Precorrin 3B <=> S-Adenosyl-L-homocysteine + Precorrin 4 (R05180, EC 2.1.1.131). Catalysed by precorrin-3B C17-methyltransferase / cobalt-factor III methyltransferase: cobJ (QA636_28990).
5) Precorrin 4 <=> Precorrin 5. S-Adenosyl-L-methionine + Precorrin 4 <=> S-Adenosyl-L-homocysteine + Precorrin 5 (R05181, EC 2.1.1.133). Catalysed by precorrin-4/cobalt-precorrin-4 C11-methyltransferase: cobM (QA636_28970).
6) Precorrin 5 <=> Precorrin 6X. Precorrin 6X + Acetate + S-Adenosyl-L-homocysteine <=> Precorrin 5 + S-Adenosyl-L-methionine + H2O (R05219, EC 2.1.1.152). Catalysed by precorrin-6A synthase: cobF (QA636_28955).
7) Precorrin 6X <=> Precorrin 6Y. Precorrin 6Y + NADP+ <=> Precorrin 6X + NADPH + H+ (R05150, EC 1.3.1.54). Catalysed by precorrin-6A/cobalt-precorrin-6A reductase: QA636_28985.
8) Precorrin 6Y <=> Precorrin 8X. 2 S-Adenosyl-L-methionine + Precorrin 6Y <=> 2 S-Adenosyl-L-homocysteine + Precorrin 8X + CO2 (R05149, EC 2.1.1.132). Catalysed by precorrin-6B C5,15-methyltransferase / cobalt-precorrin-6B C5,C15-methyltransferase: cbiE (QA636_28980).
9) Precorrin 8X <=> Hydrogenobyrinate (R05177, EC 5.4.99.61). Catalysed by precorrin-8X/cobalt-precorrin-8 methylmutase: QA636_29000.
10) Hydrogenobyrinate <=> Hydrogenobyrinate a,c diamide. Hydrogenobyrinate + 2 L-Glutamine + 2 ATP + 2 H2O <=> Hydrogenobyrinate a,c diamide + 2 Orthophosphate + 2 L-Glutamate + 2 ADP (R05224, EC 6.3.5.9). Catalysed by cobyrinic acid a,c-diamide synthase: QA636_28965.
11) Hydrogenobyrinate a,c diamide <=> Cob(II)yrinate a,c diamide. Hydrogenobyrinate a,c diamide + Cobalt ion + ATP + H2O <=> Cob(II)yrinate a,c diamide + Orthophosphate + ADP + H+ (R05227, EC 6.6.1.2). Catalysed by cobaltochelatase CobN: cobN (QA636_29010); cobaltochelatase CobS: cobS (QA636_41630); cobaltochelatase CobT: cobT (QA636_41620).

## Histidine biosynthesis, PRPP => histidine (module M00026, complete in this genome)
1) 5-Phospho-alpha-D-ribose 1-diphosphate <=> 1-(5-Phospho-D-ribosyl)-ATP. 1-(5-Phospho-D-ribosyl)-ATP + Diphosphate <=> ATP + 5-Phospho-alpha-D-ribose 1-diphosphate (R01071, EC 2.4.2.17). Catalysed by ATP phosphoribosyltransferase: hisG (QA636_37255); ATP phosphoribosyltransferase regulatory subunit: QA636_37250.
2) 1-(5-Phospho-D-ribosyl)-ATP <=> Phosphoribosyl-AMP. 1-(5-Phospho-D-ribosyl)-ATP + H2O <=> Phosphoribosyl-AMP + Diphosphate (R04035, EC 3.6.1.31). Catalysed by phosphoribosyl-ATP pyrophosphohydrolase: QA636_00970, hisE (QA636_39030).
3) Phosphoribosyl-AMP <=> 5-(5-Phospho-D-ribosylaminoformimino)-1-(5-phosphoribosyl)-imidazole-4-carboxamide. Phosphoribosyl-AMP + H2O <=> 5-(5-Phospho-D-ribosylaminoformimino)-1-(5-phosphoribosyl)-imidazole-4-carboxamide (R04037, EC 3.5.4.19). Catalysed by phosphoribosyl-AMP cyclohydrolase: hisI (QA636_18455).
4) 5-(5-Phospho-D-ribosylaminoformimino)-1-(5-phosphoribosyl)-imidazole-4-carboxamide <=> N-(5'-Phospho-D-1'-ribulosylformimino)-5-amino-1-(5''-phospho-D-ribosyl)-4-imidazolecarboxamide (R04640, EC 5.3.1.16). Catalysed by phosphoribosylformimino-5-aminoimidazole carboxamide ribotide isomerase: hisA (QA636_00980).
5) N-(5'-Phospho-D-1'-ribulosylformimino)-5-amino-1-(5''-phospho-D-ribosyl)-4-imidazolecarboxamide <=> D-erythro-1-(Imidazol-4-yl)glycerol 3-phosphate. N-(5'-Phospho-D-1'-ribulosylformimino)-5-amino-1-(5''-phospho-D-ribosyl)-4-imidazolecarboxamide + L-Glutamine <=> D-erythro-1-(Imidazol-4-yl)glycerol 3-phosphate + 1-(5'-Phosphoribosyl)-5-amino-4-imidazolecarboxamide + L-Glutamate (R04558, EC 4.3.2.10). Catalysed by imidazole glycerol-phosphate synthase subunit HisF: hisF (QA636_00975); imidazole glycerol-phosphate synthase subunit HisH: hisH (QA636_00985).
6) D-erythro-1-(Imidazol-4-yl)glycerol 3-phosphate <=> 3-(Imidazol-4-yl)-2-oxopropyl phosphate. D-erythro-1-(Imidazol-4-yl)glycerol 3-phosphate <=> 3-(Imidazol-4-yl)-2-oxopropyl phosphate + H2O (R03457, EC 4.2.1.19). Catalysed by imidazoleglycerol-phosphate dehydratase: hisB (QA636_00995).
7) 3-(Imidazol-4-yl)-2-oxopropyl phosphate <=> L-Histidinol phosphate. L-Histidinol phosphate + 2-Oxoglutarate <=> 3-(Imidazol-4-yl)-2-oxopropyl phosphate + L-Glutamate (R03243, EC 2.6.1.9). Catalysed by histidinol-phosphate aminotransferase: hisC (QA636_05845), hisC (QA636_10700).
8) L-Histidinol phosphate <=> L-Histidinol. L-Histidinol phosphate + H2O <=> L-Histidinol + Orthophosphate (R03013, EC 3.1.3.15). Catalysed by histidinol-phosphatase: QA636_14125, hisN (QA636_38025).
9) L-Histidinol <=> L-Histidinal. L-Histidinol + NAD+ <=> L-Histidinal + NADH + H+ (R03012, EC 1.1.1.23). Catalysed by histidinol dehydrogenase: hisD (QA636_04720).
10) L-Histidinal <=> L-Histidine. L-Histidinal + H2O + NAD+ <=> L-Histidine + NADH + H+ (R01163, EC 1.1.1.23). Catalysed by histidinol dehydrogenase: hisD.

## Glycolysis (Embden-Meyerhof pathway), glucose => pyruvate (module M00001, complete in this genome)
1) alpha-D-Glucose <=> alpha-D-Glucose 6-phosphate. Polyphosphate + alpha-D-Glucose <=> Polyphosphate + alpha-D-Glucose 6-phosphate (R02189, EC 2.7.1.63). Catalysed by polyphosphate glucokinase: QA636_24400.
2) alpha-D-Glucose 6-phosphate <=> D-Fructose 6-phosphate. Reaction R13199 (QA636_12515), as in step 9 of module M00004.
3) D-Fructose 6-phosphate <=> D-Fructose 1,6-bisphosphate. ATP + D-Fructose 6-phosphate <=> ADP + D-Fructose 1,6-bisphosphate (R00756, EC 2.7.1.11). Catalysed by ATP-dependent phosphofructokinase / diphosphate-dependent phosphofructokinase: QA636_31915.
4) D-Fructose 1,6-bisphosphate <=> Glycerone phosphate + D-Glyceraldehyde 3-phosphate. Reaction R01068 (QA636_31910, QA636_38470, fba), as in step 5 of module M00165.
5) Glycerone phosphate <=> D-Glyceraldehyde 3-phosphate. Reaction R01015 (tpiA), as in step 4 of module M00165.
6) D-Glyceraldehyde 3-phosphate <=> 3-Phospho-D-glyceroyl phosphate. Reaction R01061 (gap), as in step 3 of module M00165.
7) 3-Phospho-D-glyceroyl phosphate <=> 3-Phospho-D-glycerate. Reaction R01512 (QA636_38460), as in step 2 of module M00165.
8) 3-Phospho-D-glycerate <=> 2-Phospho-D-glycerate. 2-Phospho-D-glycerate <=> 3-Phospho-D-glycerate (R01518, EC 5.4.2.11). Catalysed by 2,3-bisphosphoglycerate-dependent phosphoglycerate mutase: QA636_00830.
9) 2-Phospho-D-glycerate <=> Phosphoenolpyruvate. 2-Phospho-D-glycerate <=> Phosphoenolpyruvate + H2O (R00658, EC 4.2.1.11). Catalysed by enolase 1/2/3: eno (QA636_21980).
10) Phosphoenolpyruvate <=> Pyruvate. ATP + Pyruvate <=> ADP + Phosphoenolpyruvate (R00200, EC 2.7.1.40). Catalysed by pyruvate kinase: pyk (QA636_06240), pyk (QA636_28315).

## Lysine biosynthesis, succinyl-DAP pathway, aspartate => lysine (module M00016, complete in this genome)
1) L-Aspartate <=> 4-Phospho-L-aspartate. ATP + L-Aspartate <=> ADP + 4-Phospho-L-aspartate (R00480, EC 2.7.2.4). Catalysed by aspartate kinase: QA636_18250, QA636_41850.
2) 4-Phospho-L-aspartate <=> L-Aspartate 4-semialdehyde. L-Aspartate 4-semialdehyde + Orthophosphate + NADP+ <=> 4-Phospho-L-aspartate + NADPH + H+ (R02291, EC 1.2.1.11). Catalysed by aspartate-semialdehyde dehydrogenase: QA636_01895, QA636_23230.
3) L-Aspartate 4-semialdehyde <=> (2S,4S)-4-Hydroxy-2,3,4,5-tetrahydrodipicolinate. L-Aspartate 4-semialdehyde + Pyruvate <=> (2S,4S)-4-Hydroxy-2,3,4,5-tetrahydrodipicolinate + H2O (R10147, EC 4.3.3.7). Catalysed by 4-hydroxy-tetrahydrodipicolinate synthase: QA636_10485, dapA (QA636_12375), QA636_19645, dapA (QA636_20610), QA636_23820, QA636_36860.
4) (2S,4S)-4-Hydroxy-2,3,4,5-tetrahydrodipicolinate <=> 2,3,4,5-Tetrahydrodipicolinate. 2,3,4,5-Tetrahydrodipicolinate + NAD+ + H2O <=> (2S,4S)-4-Hydroxy-2,3,4,5-tetrahydrodipicolinate + NADH + H+ (R04198, EC 1.17.1.8). Catalysed by 4-hydroxy-tetrahydrodipicolinate reductase: dapB (QA636_00835). Alternatively: 2,3,4,5-Tetrahydrodipicolinate + NADP+ + H2O <=> (2S,4S)-4-Hydroxy-2,3,4,5-tetrahydrodipicolinate + NADPH + H+ (R04199, EC 1.17.1.8). Catalysed by 4-hydroxy-tetrahydrodipicolinate reductase: dapB.
5) 2,3,4,5-Tetrahydrodipicolinate <=> N-Succinyl-2-L-amino-6-oxoheptanedioate. Succinyl-CoA + 2,3,4,5-Tetrahydrodipicolinate + H2O <=> CoA + N-Succinyl-2-L-amino-6-oxoheptanedioate (R04365, EC 2.3.1.117). Catalysed by 2,3,4,5-tetrahydropyridine-2,6-dicarboxylate N-succinyltransferase: dapD (QA636_03640), dapD (QA636_13925).
6) N-Succinyl-2-L-amino-6-oxoheptanedioate <=> N-Succinyl-LL-2,6-diaminoheptanedioate. N-Succinyl-LL-2,6-diaminoheptanedioate + 2-Oxoglutarate <=> N-Succinyl-2-L-amino-6-oxoheptanedioate + L-Glutamate (R04475, EC 2.6.1.17). Catalysed by acetylornithine/N-succinyldiaminopimelate aminotransferase: QA636_04430, QA636_22905; N-succinyldiaminopimelate aminotransferase: QA636_26595.
7) N-Succinyl-LL-2,6-diaminoheptanedioate <=> LL-2,6-Diaminoheptanedioate. N-Succinyl-LL-2,6-diaminoheptanedioate + H2O <=> Succinate + LL-2,6-Diaminoheptanedioate (R02734, EC 3.5.1.18). Catalysed by succinyl-diaminopimelate desuccinylase: dapE (QA636_03630), QA636_22970.
8) LL-2,6-Diaminoheptanedioate <=> meso-2,6-Diaminoheptanedioate (R02735, EC 5.1.1.7). Catalysed by diaminopimelate epimerase: dapF (QA636_02020).
9) meso-2,6-Diaminoheptanedioate <=> L-Lysine. meso-2,6-Diaminoheptanedioate <=> L-Lysine + CO2 (R00451, EC 4.1.1.20). Catalysed by diaminopimelate decarboxylase: lysA (QA636_05710).

## Cobalamin biosynthesis, cobyrinate a,c-diamide => cobalamin (module M00122, complete in this genome)
1) Cob(II)yrinate a,c diamide <=> Adenosyl cobyrinate a,c diamide. 2 ATP + 2 Cob(II)yrinate a,c diamide + [Reduced NADPH---hemoprotein reductase] <=> 2 Triphosphate + 2 Adenosyl cobyrinate a,c diamide + [Oxidized NADPH---hemoprotein reductase] (R12184, EC 2.5.1.17). Catalysed by cob(I)alamin adenosyltransferase: QA636_05655; cob(I)alamin adenosyltransferase: cobO (QA636_29025).
2) Adenosyl cobyrinate a,c diamide <=> Adenosyl cobyrinate hexaamide. Adenosyl cobyrinate a,c diamide + 4 L-Glutamine + 4 ATP + 4 H2O <=> Adenosyl cobyrinate hexaamide + 4 L-Glutamate + 4 Orthophosphate + 4 ADP (R05225, EC 6.3.5.10). Catalysed by adenosylcobyric acid synthase: QA636_29030.
3) Adenosyl cobyrinate hexaamide <=> Adenosyl cobinamide. ATP + Adenosyl cobyrinate hexaamide + (R)-1-Aminopropan-2-ol <=> ADP + Orthophosphate + Adenosyl cobinamide (R07302, EC 6.3.1.10). Catalysed by cobalamin biosynthesis protein CobC: cobD (QA636_29035); adenosylcobinamide-phosphate synthase: cbiB (QA636_29040).
4) Adenosyl cobinamide <=> Adenosyl cobinamide phosphate. Adenosyl cobinamide + ATP <=> Adenosyl cobinamide phosphate + ADP (R05221, EC 2.7.1.156). Catalysed by adenosylcobinamide kinase / adenosylcobinamide-phosphate guanylyltransferase: cobU (QA636_29045). Alternatively: Adenosyl cobinamide + GTP <=> Adenosyl cobinamide phosphate + GDP (R06558, EC 2.7.1.156). Catalysed by adenosylcobinamide kinase / adenosylcobinamide-phosphate guanylyltransferase: cobU.
Alternative to steps 3-4: Adenosyl cobyrinate hexaamide <=> Adenosyl cobinamide phosphate. Adenosyl cobyrinate hexaamide + D-1-Aminopropan-2-ol O-phosphate + ATP <=> Adenosyl cobinamide phosphate + ADP + Orthophosphate (R06529, EC 6.3.1.10). Catalysed by cobalamin biosynthesis protein CobC: cobD; adenosylcobinamide-phosphate synthase: cbiB.
5) Adenosyl cobinamide phosphate <=> Adenosine-GDP-cobinamide. Adenosyl cobinamide phosphate + GTP <=> Adenosine-GDP-cobinamide + Diphosphate (R05222, EC 2.7.7.62). Catalysed by adenosylcobinamide kinase / adenosylcobinamide-phosphate guanylyltransferase: cobU.
6) New starting compound: Dimethylbenzimidazole <=> N1-(5-Phospho-alpha-D-ribosyl)-5,6-dimethylbenzimidazole. Nicotinate D-ribonucleotide + Dimethylbenzimidazole <=> Nicotinate + N1-(5-Phospho-alpha-D-ribosyl)-5,6-dimethylbenzimidazole + H+ (R04148, EC 2.4.2.21). Catalysed by nicotinate-nucleotide--dimethylbenzimidazole phosphoribosyltransferase: cobT (QA636_38305).
7) N1-(5-Phospho-alpha-D-ribosyl)-5,6-dimethylbenzimidazole <=> alpha-Ribazole. N1-(5-Phospho-alpha-D-ribosyl)-5,6-dimethylbenzimidazole + H2O <=> alpha-Ribazole + Orthophosphate (R04594, EC 3.1.3.73). Catalysed by alpha-ribazole phosphatase: QA636_19130, QA636_38295.
8) Adenosine-GDP-cobinamide + alpha-Ribazole <=> Cobamide coenzyme. Cobamide coenzyme + GMP <=> Adenosine-GDP-cobinamide + alpha-Ribazole (R05223, EC 2.7.8.26). Catalysed by adenosylcobinamide-GDP ribazoletransferase: cobS (QA636_38300).

## Leucine degradation, leucine => acetoacetate + acetyl-CoA (module M00036, complete in this genome)
1) L-Leucine <=> 4-Methyl-2-oxopentanoate. L-Leucine + 2-Oxoglutarate <=> 4-Methyl-2-oxopentanoate + L-Glutamate (R01090, EC 2.6.1.42). Catalysed by branched-chain amino acid aminotransferase: QA636_36970.
2) 4-Methyl-2-oxopentanoate + Enzyme N6-(lipoyl)lysine => [Dihydrolipoyllysine-residue (2-methylpropanoyl)transferase] S-(3-methylbutanoyl)dihydrolipoyllysine. 4-Methyl-2-oxopentanoate + Thiamin diphosphate <=> 3-Methyl-1-hydroxybutyl-ThPP + CO2 (R07601, EC 1.2.4.4). Catalysed by 2-oxoisovalerate dehydrogenase E1 component subunit alpha: pdhA (QA636_17970); 2-oxoisovalerate dehydrogenase E1 component subunit beta: QA636_17975. Then: 3-Methyl-1-hydroxybutyl-ThPP + Enzyme N6-(lipoyl)lysine <=> [Dihydrolipoyllysine-residue (2-methylpropanoyl)transferase] S-(3-methylbutanoyl)dihydrolipoyllysine + Thiamin diphosphate (R07602, EC 1.2.4.4). Catalysed by 2-oxoisovalerate dehydrogenase E1 component subunit alpha: pdhA; 2-oxoisovalerate dehydrogenase E1 component subunit beta: QA636_17975.
3) [Dihydrolipoyllysine-residue (2-methylpropanoyl)transferase] S-(3-methylbutanoyl)dihydrolipoyllysine <=> 3-Methylbutanoyl-CoA + Enzyme N6-(dihydrolipoyl)lysine. 3-Methylbutanoyl-CoA + Enzyme N6-(dihydrolipoyl)lysine <=> CoA + [Dihydrolipoyllysine-residue (2-methylpropanoyl)transferase] S-(3-methylbutanoyl)dihydrolipoyllysine (R04097, EC 2.3.1.168). Catalysed by 2-oxoisovalerate dehydrogenase E2 component (dihydrolipoyl transacylase): QA636_17980.
4) Enzyme N6-(dihydrolipoyl)lysine <=> Enzyme N6-(lipoyl)lysine. Reaction R07618 (lpdA), as in step 6 of module M00009.
5) From the product of step 3: 3-Methylbutanoyl-CoA <=> 3-Methylcrotonyl-CoA. 3-Methylbutanoyl-CoA + FAD <=> 3-Methylcrotonyl-CoA + FADH2 (R04095, EC 1.3.8.4, 1.3.8.7). Catalysed by acyl-CoA dehydrogenase: QA636_01195, QA636_02925, QA636_03155, QA636_08250, QA636_10500, QA636_10715, QA636_19105, QA636_24535, QA636_26320, QA636_26660, QA636_28095, QA636_30675, QA636_30710, QA636_32820, QA636_37170, QA636_41380; isovaleryl-CoA dehydrogenase: QA636_23620.
6) 3-Methylcrotonyl-CoA <=> 3-Methylglutaconyl-CoA. ATP + 3-Methylcrotonyl-CoA + HCO3- <=> ADP + Orthophosphate + 3-Methylglutaconyl-CoA (R04138, EC 6.4.1.4). Catalysed by 3-methylcrotonyl-CoA carboxylase alpha subunit: QA636_23610; 3-methylcrotonyl-CoA carboxylase beta subunit: QA636_23615, QA636_33790.
7) 3-Methylglutaconyl-CoA <=> (S)-3-Hydroxy-3-methylglutaryl-CoA. (S)-3-Hydroxy-3-methylglutaryl-CoA <=> 3-Methylglutaconyl-CoA + H2O (R02085, EC 4.2.1.18). Catalysed by methylglutaconyl-CoA hydratase: QA636_41230.
8) (S)-3-Hydroxy-3-methylglutaryl-CoA <=> Acetoacetate. (S)-3-Hydroxy-3-methylglutaryl-CoA <=> Acetyl-CoA + Acetoacetate (R01360, EC 4.1.3.4). Catalysed by hydroxymethylglutaryl-CoA lyase: QA636_00765, QA636_08245, QA636_23605.

## Deoxyribonucleotide biosynthesis, ADP/GDP/CDP/UDP => dATP/dGTP/dCTP/dUTP (module M00053, complete in this genome)
1) ADP <=> dADP. dADP + Thioredoxin disulfide + H2O <=> Thioredoxin + ADP (R02017, EC 1.17.4.1). Catalysed by ribonucleoside-diphosphate reductase alpha chain: QA636_24310, QA636_35930; ribonucleoside-diphosphate reductase beta chain: QA636_35925.
2) dADP <=> dATP. ATP + dADP <=> ADP + dATP (R01137, EC 2.7.4.6). Catalysed by nucleoside-diphosphate kinase: ndk (QA636_24920).
3) New starting compound: GDP <=> dGDP. dGDP + Thioredoxin disulfide + H2O <=> GDP + Thioredoxin (R02019, EC 1.17.4.1). Catalysed by ribonucleoside-diphosphate reductase alpha chain: QA636_24310, QA636_35930; ribonucleoside-diphosphate reductase beta chain: QA636_35925.
4) dGDP <=> dGTP. ATP + dGDP <=> ADP + dGTP (R01857, EC 2.7.4.6). Catalysed by nucleoside-diphosphate kinase: ndk.
5) New starting compound: CDP <=> dCDP. dCDP + Thioredoxin disulfide + H2O <=> Thioredoxin + CDP (R02024, EC 1.17.4.1). Catalysed by ribonucleoside-diphosphate reductase alpha chain: QA636_24310, QA636_35930; ribonucleoside-diphosphate reductase beta chain: QA636_35925.
6) dCDP <=> dCTP. ATP + dCDP <=> ADP + dCTP (R02326, EC 2.7.4.6). Catalysed by nucleoside-diphosphate kinase: ndk.
7) New starting compound: UDP <=> dUDP. dUDP + Thioredoxin disulfide + H2O <=> Thioredoxin + UDP (R02018, EC 1.17.4.1). Catalysed by ribonucleoside-diphosphate reductase alpha chain: QA636_24310, QA636_35930; ribonucleoside-diphosphate reductase beta chain: QA636_35925.
8) dUDP <=> dUTP. ATP + dUDP <=> ADP + dUTP (R02331, EC 2.7.4.6). Catalysed by nucleoside-diphosphate kinase: ndk.

## PreQ1 biosynthesis, GTP => 7-Aminomethyl-7-deazaguanine (module M00988, complete in this genome)
1) GTP <=> Formamidopyrimidine nucleoside triphosphate. Reaction R00428 (folE), as in step 1 of module M00126.
2) Formamidopyrimidine nucleoside triphosphate <=> 2,5-Diaminopyrimidine nucleoside triphosphate. Reaction R05046 (folE), as in step 2 of module M00126.
3) 2,5-Diaminopyrimidine nucleoside triphosphate <=> 2,5-Diamino-6-(5'-triphosphoryl-3',4'-trihydroxy-2'-oxopentyl)-amino-4-oxopyrimidine. Reaction R05048 (folE), as in step 3 of module M00126.
4) 2,5-Diamino-6-(5'-triphosphoryl-3',4'-trihydroxy-2'-oxopentyl)-amino-4-oxopyrimidine <=> 7,8-Dihydroneopterin 3'-triphosphate. Reaction R04639 (folE), as in step 4 of module M00126.
5) 7,8-Dihydroneopterin 3'-triphosphate <=> 6-Carboxy-5,6,7,8-tetrahydropterin. 7,8-Dihydroneopterin 3'-triphosphate + H2O <=> 6-Carboxy-5,6,7,8-tetrahydropterin + Acetaldehyde + Triphosphate (R09959, EC 4.1.2.50). Catalysed by 6-pyruvoyltetrahydropterin/6-carboxytetrahydropterin synthase: QA636_09540.
6) 6-Carboxy-5,6,7,8-tetrahydropterin <=> 7-Carboxy-7-carbaguanine. 6-Carboxy-5,6,7,8-tetrahydropterin <=> 7-Carboxy-7-carbaguanine + Ammonia (R10002, EC 4.3.99.3). Catalysed by 7-carboxy-7-deazaguanine synthase: queE (QA636_09545).
7) 7-Carboxy-7-carbaguanine <=> 7-Cyano-7-carbaguanine. 2 ATP + Ammonia + 7-Carboxy-7-carbaguanine <=> 2 AMP + 2 Diphosphate + 7-Cyano-7-carbaguanine (R09978, EC 6.3.4.20). Catalysed by 7-cyano-7-deazaguanine synthase: queC (QA636_22410).
8) 7-Cyano-7-carbaguanine <=> 7-Aminomethyl-7-carbaguanine. 7-Aminomethyl-7-carbaguanine + 2 NADP+ <=> 7-Cyano-7-carbaguanine + 2 NADPH + 2 H+ (R07605, EC 1.7.1.13). Catalysed by 7-cyano-7-deazaguanine reductase: queF (QA636_21970).

## Shikimate pathway, phosphoenolpyruvate + erythrose-4P => chorismate (module M00022, complete in this genome)
1) Phosphoenolpyruvate + D-Erythrose 4-phosphate <=> 2-Dehydro-3-deoxy-D-arabino-heptonate 7-phosphate. Phosphoenolpyruvate + D-Erythrose 4-phosphate + H2O <=> 2-Dehydro-3-deoxy-D-arabino-heptonate 7-phosphate + Orthophosphate (R01826, EC 2.5.1.54). Catalysed by 3-deoxy-7-phosphoheptulonate synthase: QA636_23780, QA636_26810.
2) 2-Dehydro-3-deoxy-D-arabino-heptonate 7-phosphate <=> 3-Dehydroquinate. 2-Dehydro-3-deoxy-D-arabino-heptonate 7-phosphate <=> 3-Dehydroquinate + Orthophosphate (R03083, EC 4.2.3.4). Catalysed by 3-dehydroquinate synthase: aroB (QA636_41670).
3) 3-Dehydroquinate <=> 3-Dehydroshikimate. 3-Dehydroquinate <=> 3-Dehydroshikimate + H2O (R03084, EC 4.2.1.10). Catalysed by 3-dehydroquinate dehydratase II: aroQ (QA636_24160).
4) 3-Dehydroshikimate <=> Shikimate. Shikimate + NADP+ <=> 3-Dehydroshikimate + NADPH + H+ (R02413, EC 1.1.1.25). Catalysed by shikimate dehydrogenase: QA636_06775.
5) Shikimate <=> Shikimate 3-phosphate. ATP + Shikimate <=> ADP + Shikimate 3-phosphate (R02412, EC 2.7.1.71). Catalysed by shikimate kinase: QA636_41675.
6) Shikimate 3-phosphate <=> 5-O-(1-Carboxyvinyl)-3-phosphoshikimate. Phosphoenolpyruvate + Shikimate 3-phosphate <=> Orthophosphate + 5-O-(1-Carboxyvinyl)-3-phosphoshikimate (R03460, EC 2.5.1.19). Catalysed by 3-phosphoshikimate 1-carboxyvinyltransferase: aroA (QA636_00470).
